A KEGG organism pathway
Organism: Lysinibacillus sp. YS11 (Prokaryotes > Bacteria > Bacilli > Lysinibacillus)
The steps and any description are KEGG's general ones. This genome's genes are matched to them by orthology.

[Reaction sequence 1 (genes listed for only part of it)]
(1) L-Leucine <=> 4-Methyl-2-oxopentanoate. Reaction R01090. No gene is listed for this step.
(2) 4-Methyl-2-oxopentanoate + Enzyme N6-(lipoyl)lysine => [Dihydrolipoyllysine-residue (2-methylpropanoyl)transferase] S-(3-methylbutanoyl)dihydrolipoyllysine. 4-Methyl-2-oxopentanoate + Thiamin diphosphate <=> 3-Methyl-1-hydroxybutyl-ThPP + CO2 (R07601, EC 1.2.4.4). Catalysed by 2-oxoisovalerate dehydrogenase E1 component subunit alpha: LBYS11_14125; 2-oxoisovalerate dehydrogenase E1 component subunit beta: LBYS11_14120. Then: 3-Methyl-1-hydroxybutyl-ThPP + Enzyme N6-(lipoyl)lysine <=> [Dihydrolipoyllysine-residue (2-methylpropanoyl)transferase] S-(3-methylbutanoyl)dihydrolipoyllysine + Thiamin diphosphate (R07602, EC 1.2.4.4). Catalysed by 2-oxoisovalerate dehydrogenase E1 component subunit alpha: LBYS11_14125; 2-oxoisovalerate dehydrogenase E1 component subunit beta: LBYS11_14120.
(3) [Dihydrolipoyllysine-residue (2-methylpropanoyl)transferase] S-(3-methylbutanoyl)dihydrolipoyllysine => 3-Methylbutanoyl-CoA + Enzyme N6-(dihydrolipoyl)lysine. 3-Methylbutanoyl-CoA + Enzyme N6-(dihydrolipoyl)lysine <=> CoA + [Dihydrolipoyllysine-residue (2-methylpropanoyl)transferase] S-(3-methylbutanoyl)dihydrolipoyllysine (R04097, EC 2.3.1.168). Catalysed by 2-oxoisovalerate dehydrogenase E2 component (dihydrolipoyl transacylase): LBYS11_14115.
(4) Enzyme N6-(dihydrolipoyl)lysine => Enzyme N6-(lipoyl)lysine. Enzyme N6-(dihydrolipoyl)lysine + NAD+ <=> Enzyme N6-(lipoyl)lysine + NADH + H+ (R07618, EC 1.8.1.4). Catalysed by dihydrolipoyl dehydrogenase: lpdA (LBYS11_03710), lpdA (LBYS11_04115), lpdA (LBYS11_14130).
(5) From the product of step 3: 3-Methylbutanoyl-CoA => 3-Methylcrotonyl-CoA. 3-Methylbutanoyl-CoA + FAD <=> 3-Methylcrotonyl-CoA + FADH2 (R04095, EC 1.3.8.7). Catalysed by acyl-CoA dehydrogenase: LBYS11_02025, LBYS11_12800, LBYS11_00240.
(6) 3-Methylcrotonyl-CoA => 3-Methylglutaconyl-CoA. Reaction R04138. No gene is listed for this step.
(7) 3-Methylglutaconyl-CoA <=> (S)-3-Hydroxy-3-methylglutaryl-CoA. Reaction R02085. No gene is listed for this step.
(8) (S)-3-Hydroxy-3-methylglutaryl-CoA => Acetoacetate. (S)-3-Hydroxy-3-methylglutaryl-CoA <=> Acetyl-CoA + Acetoacetate (R01360, EC 4.1.3.4). Catalysed by hydroxymethylglutaryl-CoA lyase: LBYS11_02270, LBYS11_18550.

[Reaction sequence 2]
(1) Propanoyl-CoA => (S)-Methylmalonyl-CoA. ATP + Propanoyl-CoA + HCO3- <=> ADP + Orthophosphate + (S)-Methylmalonyl-CoA (R01859, EC 6.4.1.3). Catalysed by propionyl-CoA carboxylase beta subunit: LBYS11_14080.
(2) (S)-Methylmalonyl-CoA <=> (R)-Methylmalonyl-CoA. (R)-Methylmalonyl-CoA <=> (S)-Methylmalonyl-CoA (R02765, EC 5.1.99.1). Catalysed by methylmalonyl-CoA/ethylmalonyl-CoA epimerase: mce (LBYS11_14085).
(3) (R)-Methylmalonyl-CoA <=> Succinyl-CoA (R00833, EC 5.4.99.2). Catalysed by methylmalonyl-CoA mutase: LBYS11_14105, LBYS11_14110.

[Further reactions]
  L-Leucine <=> 4-Methyl-2-oxopentanoate. L-Leucine + H2O + NAD+ <=> 4-Methyl-2-oxopentanoate + Ammonia + NADH + H+ (R01088, EC 1.4.1.9). Catalysed by leucine dehydrogenase: LBYS11_14135.
  3-Methyl-2-oxobutanoic acid + Thiamin diphosphate => 2-Methyl-1-hydroxypropyl-ThPP. 3-Methyl-2-oxobutanoic acid + Thiamin diphosphate <=> 2-Methyl-1-hydroxypropyl-ThPP + CO2 (R07599, EC 1.2.4.4). Catalysed by 2-oxoisovalerate dehydrogenase E1 component subunit alpha: LBYS11_14125; 2-oxoisovalerate dehydrogenase E1 component subunit beta: LBYS11_14120.
  2-Methyl-1-hydroxypropyl-ThPP + Enzyme N6-(lipoyl)lysine <=> [Dihydrolipoyllysine-residue (2-methylpropanoyl)transferase] S-(2-methylpropanoyl)dihydrolipoyllysine + Thiamin diphosphate (R07600, EC 1.2.4.4). Catalysed by 2-oxoisovalerate dehydrogenase E1 component subunit alpha: LBYS11_14125; 2-oxoisovalerate dehydrogenase E1 component subunit beta: LBYS11_14120.
  (S)-3-Methyl-2-oxopentanoic acid + Thiamin diphosphate => 2-Methyl-1-hydroxybutyl-ThPP. (S)-3-Methyl-2-oxopentanoic acid + Thiamin diphosphate <=> 2-Methyl-1-hydroxybutyl-ThPP + CO2 (R07603, EC 1.2.4.4). Catalysed by 2-oxoisovalerate dehydrogenase E1 component subunit alpha: LBYS11_14125; 2-oxoisovalerate dehydrogenase E1 component subunit beta: LBYS11_14120.
  Enzyme N6-(lipoyl)lysine + 2-Methyl-1-hydroxybutyl-ThPP => [Dihydrolipoyllysine-residue (2-methylpropanoyl)transferase] S-(2-methylbutanoyl)dihydrolipoyllysine + Thiamin diphosphate. 2-Methyl-1-hydroxybutyl-ThPP + Enzyme N6-(lipoyl)lysine <=> [Dihydrolipoyllysine-residue (2-methylpropanoyl)transferase] S-(2-methylbutanoyl)dihydrolipoyllysine + Thiamin diphosphate (R07604, EC 1.2.4.4). Catalysed by 2-oxoisovalerate dehydrogenase E1 component subunit alpha: LBYS11_14125; 2-oxoisovalerate dehydrogenase E1 component subunit beta: LBYS11_14120.
  [Dihydrolipoyllysine-residue (2-methylpropanoyl)transferase] S-(2-methylbutanoyl)dihydrolipoyllysine => (S)-2-Methylbutanoyl-CoA + Enzyme N6-(dihydrolipoyl)lysine. (S)-2-Methylbutanoyl-CoA + Enzyme N6-(dihydrolipoyl)lysine <=> CoA + [Dihydrolipoyllysine-residue (2-methylpropanoyl)transferase] S-(2-methylbutanoyl)dihydrolipoyllysine (R03174, EC 2.3.1.168). Catalysed by 2-oxoisovalerate dehydrogenase E2 component (dihydrolipoyl transacylase): LBYS11_14115.
  (S)-2-Methylbutanoyl-CoA => 2-Methylbut-2-enoyl-CoA. (S)-2-Methylbutanoyl-CoA + Acceptor <=> 2-Methylbut-2-enoyl-CoA + Reduced acceptor (R03172, EC 1.3.8.1, 1.3.8.7). Catalysed by butyryl-CoA dehydrogenase: LBYS11_02695; acyl-CoA dehydrogenase: LBYS11_02025, LBYS11_12800, LBYS11_00240.
  (2S,3S)-3-Hydroxy-2-methylbutanoyl-CoA <=> 2-Methylacetoacetyl-CoA. (2S,3S)-3-Hydroxy-2-methylbutanoyl-CoA + NAD+ <=> 2-Methylacetoacetyl-CoA + NADH + H+ (R04203, EC 1.1.1.35). Catalysed by 3-hydroxyacyl-CoA dehydrogenase: LBYS11_18480.
  2-Methylacetoacetyl-CoA => Propanoyl-CoA + Acetyl-CoA. Propanoyl-CoA + Acetyl-CoA <=> CoA + 2-Methylacetoacetyl-CoA (R00927, EC 2.3.1.16). Catalysed by acetyl-CoA acyltransferase: LBYS11_06875, LBYS11_18385.
  Acetyl-CoA <=> Acetoacetyl-CoA. 2 Acetyl-CoA <=> CoA + Acetoacetyl-CoA (R00238, EC 2.3.1.16, 2.3.1.9). Catalysed by acetyl-CoA C-acetyltransferase: LBYS11_05880, LBYS11_02680; acetyl-CoA acyltransferase: LBYS11_06875, LBYS11_18385.
  [Dihydrolipoyllysine-residue (2-methylpropanoyl)transferase] S-(2-methylpropanoyl)dihydrolipoyllysine => 2-Methylpropanoyl-CoA + Enzyme N6-(dihydrolipoyl)lysine. 2-Methylpropanoyl-CoA + Enzyme N6-(dihydrolipoyl)lysine <=> CoA + [Dihydrolipoyllysine-residue (2-methylpropanoyl)transferase] S-(2-methylpropanoyl)dihydrolipoyllysine (R02662, EC 2.3.1.168). Catalysed by 2-oxoisovalerate dehydrogenase E2 component (dihydrolipoyl transacylase): LBYS11_14115.
  2-Methylpropanoyl-CoA => 2-Methylprop-2-enoyl-CoA. 2-Methylpropanoyl-CoA + Acceptor <=> 2-Methylprop-2-enoyl-CoA + Reduced acceptor (R02661, EC 1.3.8.1, 1.3.8.7). Catalysed by butyryl-CoA dehydrogenase: LBYS11_02695; acyl-CoA dehydrogenase: LBYS11_02025, LBYS11_12800, LBYS11_00240.
  (S)-3-Hydroxyisobutyrate <=> (S)-Methylmalonate semialdehyde. (S)-3-Hydroxyisobutyrate + NAD+ <=> (S)-Methylmalonate semialdehyde + NADH + H+ (R05066, EC 1.1.1.31). Catalysed by 3-hydroxyisobutyrate dehydrogenase: LBYS11_03795, LBYS11_03840.
  (S)-Methylmalonate semialdehyde => Methylmalonate. (S)-Methylmalonate semialdehyde + NAD+ + H2O <=> Methylmalonate + NADH + H+ (R03869, EC 1.2.1.3). Catalysed by aldehyde dehydrogenase (NAD+): LBYS11_07925, LBYS11_03720.
  Acetoacetate <=> Acetoacetyl-CoA. Succinyl-CoA + Acetoacetate <=> Succinate + Acetoacetyl-CoA (R00410, EC 2.8.3.5). Catalysed by 3-oxoacid CoA-transferase subunit A: LBYS11_01795; 3-oxoacid CoA-transferase subunit B: LBYS11_01800.
  L-Valine <=> 3-Methyl-2-oxobutanoic acid. L-Valine + H2O + NAD+ <=> 3-Methyl-2-oxobutanoic acid + Ammonia + NADH + H+ (R01434, EC 1.4.1.9). Catalysed by leucine dehydrogenase: LBYS11_14135.
  2-Methyl-3-oxopropanoate => Propanoyl-CoA. 2-Methyl-3-oxopropanoate + CoA + NAD+ <=> Propanoyl-CoA + CO2 + NADH + H+ (R00922, EC 1.2.1.27). Catalysed by malonate-semialdehyde dehydrogenase (acetylating) / methylmalonate-semialdehyde dehydrogenase: mmsA (LBYS11_03845), mmsA (LBYS11_02375), mmsA (LBYS11_07095).

Name of this pathway: Valine, leucine and isoleucine degradation - Lysinibacillus sp. YS11
KEGG pathway lys00280
Class: Metabolism > Amino acid metabolism
